# Nitrogen metabolism - Sulfitobacter sp. DSM 110093
KEGG pathway sulm00910
Organism: Sulfitobacter sp. DSM 110093 (Prokaryotes > Bacteria > Alphaproteobacteria > Rhodobacterales)
Genes are placed on KEGG's reference pathway by orthology. The organism may not use every step.
Only part of this genome's gene assignments is listed here.
Class: Metabolism > Energy metabolism

[Reactions]
* L-Glutamate <=> Ammonia. L-Glutamate + NAD+ + H2O <=> 2-Oxoglutarate + Ammonia + NADH + H+ (R00243, EC 1.4.1.3). Catalysed by glutamate dehydrogenase (NAD(P)+): gdhA (DSM110093_02148).
* L-Glutamate <=> Ammonia. L-Glutamate + NADP+ + H2O <=> 2-Oxoglutarate + Ammonia + NADPH + H+ (R00248, EC 1.4.1.13, 1.4.1.3). Catalysed by glutamate dehydrogenase (NAD(P)+): gdhA; glutamate synthase (NADPH) large chain: gltB (DSM110093_00229).
* L-Glutamine => L-Glutamate. 2 L-Glutamate + NADP+ <=> L-Glutamine + 2-Oxoglutarate + NADPH + H+ (R00114, EC 1.4.1.13). Catalysed by glutamate synthase (NADPH) large chain: gltB.
